One subsystem of SRR9220657.asm1 (Gibbons-Lab/2021_microbiome_course_data), a genome-scale metabolic model of an organism or community that the file does not name: 31 reactions and 36 genes.
The model file names no subsystems; reactions are grouped by the subsystem or pathway that their identifiers have in BiGG, VMH, KEGG or MetaCyc, so a group may be only a fragment of its pathway.

reaction | equation | compartment | EC | gene rule | PMID
Phosphoribosylaminoimidazole carboxylase (mutase rxn) | 5-amino-1-(5-phospho-D-ribosyl)imidazole-4-carboxylate <=> 5-phosphoribosyl-5-carboxyaminoimidazole | cytosol | 5.4.99.18 | k141_113_12 | -
Aminoimidazole riboside kinase | Aminoimidazole-riboside + ATP => ADP + 5-amino-1-(5-phospho-D-ribosyl)imidazole + 3 H+ | cytosol | - | k141_151_98 | -
Phosphoribosylaminoimidazole carboxylase | 5-amino-1-(5-phospho-D-ribosyl)imidazole + ATP + Bicarbonate => 5-phosphoribosyl-5-carboxyaminoimidazole + ADP + H+ + Phosphate | cytosol | 6.3.4.18 | k141_113_11 | -
Aspartate carbamoyltransferase | L-Aspartate + Carbamoyl phosphate => N-Carbamoyl-L-aspartate + H+ + Phosphate | cytosol | 2.1.3.2 | k141_117_199 or k141_27_38 or (k141_27_37 and k141_27_38) | -
Dihydroorotase | (S)-Dihydroorotate + H2O <=> N-Carbamoyl-L-aspartate + H+ | cytosol | 3.5.2.3 | k141_113_1 or k141_117_79 or k141_127_24 or k141_27_38 | -
CTP synthase (glutamine) | ATP + L-Glutamine + H2O + UTP => ADP + CTP + L-Glutamate + 2 H+ + Phosphate | cytosol | 6.3.4.2 | k141_88_216 | -
Dihydoorotic acid dehydrogenase (quinone8) | (S)-Dihydroorotate + Ubiquinone-8 => Orotate + Ubiquinol-8 | cytosol | - | k141_127_122 | -
Orotate phosphoribosyltransferase | Orotidine 5'-phosphate + Diphosphate <=> Orotate + 5-Phospho-alpha-D-ribose 1-diphosphate | cytosol | 2.4.2.10 | k141_92_15 | -
Glutamine phosphoribosyldiphosphate amidotransferase | L-Glutamine + H2O + 5-Phospho-alpha-D-ribose 1-diphosphate => L-Glutamate + Diphosphate + 5-Phospho-beta-D-ribosylamine | cytosol | 2.4.2.14 | k141_151_62 | -
Phosphoribosylglycinamide synthase | ATP + Glycine + 5-Phospho-beta-D-ribosylamine <=> ADP + N1-(5-Phospho-D-ribosyl)glycinamide + H+ + Phosphate | cytosol | 6.3.4.13 | k141_169_2 | -
Phosphoribosylglycinamide formyltransferase | 10-Formyltetrahydrofolate + N1-(5-Phospho-D-ribosyl)glycinamide <=> N2-Formyl-N1-(5-phospho-D-ribosyl)glycinamide + H+ + 5,6,7,8-Tetrahydrofolate | cytosol | 2.1.2.2 | k141_10_8 or k141_169_2 or k141_183_241 | -
Phosphoribosylformylglycinamidine synthase | ATP + N2-Formyl-N1-(5-phospho-D-ribosyl)glycinamide + L-Glutamine + H2O => ADP + 2-(Formamido)-N1-(5-phospho-D-ribosyl)acetamidine + L-Glutamate + 2 H+ + Phosphate | cytosol | 6.3.5.3 | k141_0_109 | -
Phosphoribosylaminoimidazole synthase | ATP + 2-(Formamido)-N1-(5-phospho-D-ribosyl)acetamidine => ADP + 5-amino-1-(5-phospho-D-ribosyl)imidazole + H+ + Phosphate | cytosol | 6.3.3.1 | k141_10_9 or k141_169_2 | -
Phosphoribosylaminoimidazolecarboxamide formyltransferase | 10-Formyltetrahydrofolate + 5-Amino-1-(5-Phospho-D-ribosyl)imidazole-4-carboxamide <=> 5-Formamido-1-(5-phospho-D-ribosyl)imidazole-4-carboxamide + 5,6,7,8-Tetrahydrofolate | cytosol | 2.1.2.3 | k141_169_1 | -
IMP cyclohydrolase | H2O + IMP <=> 5-Formamido-1-(5-phospho-D-ribosyl)imidazole-4-carboxamide | cytosol | 2.1.2.3, 3.5.4.10 | k141_169_1 | -
GAR transformylase-T | ATP + Formate + N1-(5-Phospho-D-ribosyl)glycinamide => ADP + N2-Formyl-N1-(5-phospho-D-ribosyl)glycinamide + H+ + Phosphate | cytosol | 2.1.2.- | k141_10_8 or k141_183_241 | -
Dihydroorotic acid (menaquinone-8) | (S)-Dihydroorotate + Menaquinone 8 => Menaquinol 8 + Orotate | cytosol | - | k141_127_122 | -
Dihydoorotic acid dehydrogenase  irreversible | (S)-Dihydroorotate + O2 => Hydrogen peroxide + Orotate | cytosol | 1.3.99.11 | k141_106_104 or k141_127_122 | -
Orotidine-5'-phosphate decarboxylase | H+ + Orotidine 5'-phosphate => CO2 + UMP | cytosol | 4.1.1.23 | k141_140_30 or k141_92_15 | -
Phosphoribosylaminoimidazolesuccinocarboxamide synthase | 5-amino-1-(5-phospho-D-ribosyl)imidazole-4-carboxylate + L-Aspartate + ATP => (S)-2-[5-Amino-1-(5-phospho-D-ribosyl)imidazole-4-carboxamido]succinate + ADP + H+ + Phosphate | cytosol | 6.3.2.6 | k141_10_32 | -
Adenylosuccinate lyase | (S)-2-[5-Amino-1-(5-phospho-D-ribosyl)imidazole-4-carboxamido]succinate <=> 5-Amino-1-(5-Phospho-D-ribosyl)imidazole-4-carboxamide + Fumarate | cytosol | 4.3.2.2 | k141_22_9 | -
Adenylsuccinate lyase | N6-(1,2-Dicarboxyethyl)-AMP <=> AMP + Fumarate | cytosol | 4.3.2.2 | k141_22_9 | -
Fumarate dependent DHORD | (S)-Dihydroorotate + Fumarate => Orotate + Succinate | cytosol | 1.3.98.1 | k141_127_122 | -
Pseudouridine kinase | ATP + Pseudouridine => ADP + H+ + Pseudouridine 5 phosphate | cytosol | - | k141_106_85 | -
YUMP synthetase | Alpha-D-Ribose 5-phosphate + Uracil <=> H2O + Pseudouridine 5 phosphate | cytosol | - | k141_100_151 or k141_106_86 or k141_117_224 or (k141_106_67 and k141_117_3 and k141_140_15) | -
Adenylosuccinate synthase | L-Aspartate + GTP + IMP => N6-(1,2-Dicarboxyethyl)-AMP + GDP + 2 H+ + Phosphate | cytosol | 6.3.4.4 | k141_94_165 | -
Guanylate kinase  GMPdATP | DATP + GMP <=> DADP + GDP | cytosol | 2.7.4.8 | k141_92_9 | -
GMP reductase | GMP + 2 H+ + NADPH => IMP + NADP+ + Ammonium | cytosol | 1.7.1.7 | k141_117_268 | -
IMP dehydrogenase | H2O + IMP + NAD+ => H+ + NADH + Xanthosine 5'-phosphate | cytosol | 1.1.1.205 | k141_0_56 or k141_174_35 | -
GMP synthase | ATP + Ammonium + Xanthosine 5'-phosphate => AMP + GMP + 2 H+ + Diphosphate | cytosol | 6.3.5.2 | k141_0_55 | -
GMP synthase | ATP + L-Glutamine + H2O + Xanthosine 5'-phosphate => AMP + L-Glutamate + GMP + 2 H+ + Diphosphate | cytosol | 6.3.5.2 | k141_0_55 | -

Subsystem: Purine and Pyrimidine Biosynthesis